One subsystem of Path2Models BMID000000141969, a genome-scale metabolic model of Neisseria meningitidis serogroup C (strain 053442): 15 reactions and 16 genes.
The model assigns no subsystems; reactions are grouped by the KEGG pathway of their KEGG reaction, so a group may be only a fragment of its pathway. Arrows are two-way because the pipeline did not curate directions.

1. L-Glutamate:ammonia ligase (ADP-forming), EC 6.3.1.2
   H(+) + L-glutamine zwitterion + ADP + phosphate ⇌ NH4(+) + ATP + L-glutamate  (intracellular)
   Genes: NMCC_1782 or MetaCyc_GJ7Z_1779_MONOMER

2. L-glutamate:NAD+ oxidoreductase (deaminating), EC 1.4.1.2, 1.4.1.3, 1.4.1.4
   H2O + NAD(+) + L-glutamate ⇌ H(+) + NADH(2-) + NH4(+) + 2-oxoglutarate  (intracellular)
   Genes: NMCC_1388 or NMCC_1621 or NMCC_0481 or MetaCyc_GJ7Z_1386_MONOMER or MetaCyc_GJ7Z_1618_MONOMER

3. L-Glutamate:NADP+ oxidoreductase (deaminating), EC 1.4.1.13, 1.4.1.2, 1.4.1.3, 1.4.1.4
   H2O + NADP(+) + L-glutamate ⇌ H(+) + NH4(+) + 2-oxoglutarate + NADPH  (intracellular)
   Genes: NMCC_1621 or NMCC_0481 or NMCC_1388 or MetaCyc_GJ7Z_1386_MONOMER or MetaCyc_GJ7Z_1618_MONOMER

4. L-glutamate:NAD+ oxidoreductase (transaminating), EC 1.4.1.14
   H(+) + NADH(2-) + 2-oxoglutarate + L-glutamine zwitterion ⇌ NAD(+) + 2 L-glutamate  (intracellular)
   Genes: NMCC_0481 or NMCC_1388 or NMCC_1621

5. L-Glutamate:NADP+ oxidoreductase (transaminating), EC 1.4.1.13
   H(+) + 2-oxoglutarate + L-glutamine zwitterion + NADPH ⇌ NADP(+) + 2 L-glutamate  (intracellular)
   Genes: NMCC_0481 or NMCC_1388 or NMCC_1621

6. nitrous-oxide:NADP+ oxidoreductase, EC 1.7.1.14, 1.7.2.5
   H2O + NADP(+) + dinitrogen oxide ⇌ H(+) + 2 nitric oxide + NADPH  (intracellular)
   Genes: NMCC_1531 or MetaCyc_GJ7Z_1529_MONOMER

7. nitrous-oxide:ferricytochrome-c oxidoreductase, EC 1.7.2.5
   H2O + 2 ferricytochrome c + dinitrogen oxide ⇌ 2 H(+) + 2 nitric oxide + 2 ferrocytochrome c  (intracellular)
   Genes: NMCC_1531

8. nitrous-oxide:NAD+ oxidoreductase, EC 1.7.1.14, 1.7.2.5, 1.7.99.7
   H2O + dinitrogen oxide + NAD(+) ⇌ H(+) + NADH(2-) + 2 nitric oxide  (intracellular)
   Genes: NMCC_1531

9. R09808, EC 1.7.1.14
   dinitrogen oxide + dinitrogen ⇌ hydrogen azide + nitric oxide  (intracellular)
   Genes: NMCC_1531

10. R09809, EC 1.7.1.14
   H2O + dinitrogen oxide ⇌ NH4(+) + nitric oxide  (intracellular)
   Genes: NMCC_1531

11. Nitrile aminohydrolase, EC 3.5.5.1, 3.5.5.2, 3.5.5.5, 3.5.5.7
   2 H2O + a nitrile ⇌ NH4(+) + fatty acid anion  (intracellular)
   Genes: NMCC_1705 or MetaCyc_GJ7Z_1702_MONOMER

12. Carbon-dioxide:ammonia ligase (ADP-forming,carbamate-phosphorylating), EC 6.3.4.16
   3 H(+) + carbamoyl phosphate(2-) + 2 ADP + phosphate ⇌ CO(2) + NH4(+) + H2O + 2 ATP  (intracellular)
   Genes: MetaCyc_GJ7Z_365_MONOMER or MetaCyc_GJ7Z_371_MONOMER or MetaCyc_GJ7Z_404_MONOMER

13. carbonate hydro-lyase (carbon-dioxide-forming), EC 1.6.5.4, 4.2.1.1
   H(+) + bicarbonate ⇌ CO(2) + H2O  (intracellular)
   Genes: NMCC_0174

14. ethylnitronate:oxygen 2-oxidoreductase (nitrite-forming), EC 1.13.12.16
   H(+) + nitrite + H2O + flavin mononucleotide + acetaldehyde ⇌ FMNH2 + nitroethane + dioxygen  (intracellular)
   Genes: NMCC_1366

15. nitrite:acceptor oxidoreductase, EC 1.7.99.4
   nitrite + H2O + an oxidized electron acceptor ⇌ nitrate + AH2  (intracellular)

Subsystem: Nitrogen metabolism